One subsystem of The Consensus Genome-Scale Metabolic Model of Yeast (hongzhonglu/digital_cell_course), a genome-scale metabolic model of Saccharomyces cerevisiae S288C: 187 reactions and 78 genes.

reaction | equation | compartment | EC | gene rule | PMID
ATPase, cytosolic | ATP [cytoplasm] + H2O [cytoplasm] => ADP [cytoplasm] + H+ [extracellular] + phosphate [cytoplasm] | several | 3.6.1.5, 3.6.3.6 | (PMP1 [YCR024C-A] and PMP2 [YEL017C-A] and PMA1 [YGL008C]) or (PMP1 [YCR024C-A] and PMP2 [YEL017C-A] and PMA2 [YPL036W]) or YND1 [YER005W] | 10409709
(R,R)-butanediol transport | (R,R)-2,3-butanediol [cytoplasm] <=> (R,R)-2,3-butanediol [extracellular] | several | - | - | 10938079
2-methylbutyl transport | 2-methylbutyl acetate [cytoplasm] => 2-methylbutyl acetate [extracellular] | several | - | - | 10653746
4-aminobutyrate transport | gamma-aminobutyrate [extracellular] + H+ [extracellular] => gamma-aminobutyrate [cytoplasm] + H+ [cytoplasm] | several | - | UGA4 [YDL210W] or PUT4 [YOR348C] | -
5-formyltetrahydrofolic acid transport | 5-formyltetrahydrofolic acid [extracellular] <=> 5-formyltetrahydrofolic acid [cytoplasm] | several | - | - | 8573145
acetic ester transport | ethyl acetate [cytoplasm] => ethyl acetate [extracellular] | several | - | - | 10653746
ammonia transport | ammonium [extracellular] <=> ammonium [cytoplasm] | several | - | ATO3 [YDR384C] or MEP1 [YGR121C] or MEP2 [YNL142W] or MEP3 [YPR138C] | 12966084
biotin uptake | biotin [extracellular] + H+ [extracellular] => biotin [cytoplasm] + H+ [cytoplasm] | several | - | VHT1 [YGR065C] | -
D-fructose transport | D-fructose [extracellular] => D-fructose [cytoplasm] | several | - | HXT15 [YDL245C] or HXT7 [YDR342C] or HXT6 [YDR343C] or HXT3 [YDR345C] or HXT13 [YEL069C] or HXT10 [YFL011W] or HXT4 [YHR092C] or HXT1 [YHR094C] or HXT5 [YHR096C] or HXT8 [YJL214W] or HXT9 [YJL219W] or HXT16 [YJR158W] or HXT2 [YMR011W] or HXT17 [YNR072W] or HXT11 [YOL156W] | -
D-mannose transport | D-mannose [extracellular] + H+ [extracellular] => D-mannose [cytoplasm] + H+ [cytoplasm] | several | - | HXT15 [YDL245C] or HXT7 [YDR342C] or HXT1 [YHR094C] or HXT6 [YDR343C] or HXT3 [YDR345C] or HXT13 [YEL069C] or HXT10 [YFL011W] or HXT5 [YHR096C] or HXT8 [YJL214W] or HXT9 [YJL219W] or HXT16 [YJR158W] or HXT17 [YNR072W] or HXT11 [YOL156W] | -
folic acid transport | folate [extracellular] <=> folate [cytoplasm] | several | - | - | 15215118
glucose transport | D-glucose [extracellular] => D-glucose [cytoplasm] | several | - | HXT15 [YDL245C] or MPH2 [YDL247W] or HXT7 [YDR342C] or HXT6 [YDR343C] or HXT3 [YDR345C] or STL1 [YDR536W] or HXT13 [YEL069C] or HXT10 [YFL011W] or HXT4 [YHR092C] or HXT1 [YHR094C] or HXT5 [YHR096C] or HXT8 [YJL214W] or HXT9 [YJL219W] or HXT16 [YJR158W] or MPH3 [YJR160C] or GAL2 [YLR081W] or HXT2 [YMR011W] or HXT17 [YNR072W] or HXT11 [YOL156W] or CIN10 [YDR387C] | 10618490
glycerol transport | glycerol [extracellular] + H+ [extracellular] => glycerol [cytoplasm] + H+ [cytoplasm] | several | - | STL1 [YDR536W] or GUP1 [YGL084C] or GUP2 [YPL189W] | 15703210, 21623372
glycine transport | H+ [extracellular] + L-glycine [extracellular] <=> H+ [cytoplasm] + L-glycine [cytoplasm] | several | - | AGP1 [YCL025C] or GAP1 [YKR039W] or TAT2 [YOL020W] or PUT4 [YOR348C] or DIP5 [YPL265W] | 9573211
iron (II) transport | iron(2+) [extracellular] => iron(2+) [cytoplasm] | several | - | FET4 [YMR319C] or FET3 [YMR058W] | 9115232
isoamyl acetate transport | isoamyl acetate [cytoplasm] => isoamyl acetate [extracellular] | several | - | - | 10653746
isobutyl acetate transport | isobutyl acetate [cytoplasm] => isobutyl acetate [extracellular] | several | - | - | 10653746
L-alanine transport | H+ [extracellular] + L-alanine [extracellular] <=> H+ [cytoplasm] + L-alanine [cytoplasm] | several | - | AGP1 [YCL025C] or GAP1 [YKR039W] or PUT4 [YOR348C] or DIP5 [YPL265W] | 7495881, 9489675
L-asparagine transport | H+ [extracellular] + L-asparagine [extracellular] <=> H+ [cytoplasm] + L-asparagine [cytoplasm] | several | - | AGP1 [YCL025C] or GNP1 [YDR508C] or GAP1 [YKR039W] or DIP5 [YPL265W] | 8660458
L-cystine transport | H+ [extracellular] + L-cysteine [extracellular] <=> H+ [cytoplasm] + L-cysteine [cytoplasm] | several | - | BAP2 [YBR068C] or TAT1 [YBR069C] or AGP1 [YCL025C] or BAP3 [YDR046C] or GNP1 [YDR508C] or GAP1 [YKR039W] or TAT2 [YOL020W] | 9573211
L-glutamine transport | H+ [extracellular] + L-glutamine [extracellular] <=> H+ [cytoplasm] + L-glutamine [cytoplasm] | several | - | AGP1 [YCL025C] or GNP1 [YDR508C] or GAP1 [YKR039W] or DIP5 [YPL265W] | -
L-isoleucine transport | H+ [extracellular] + L-isoleucine [extracellular] <=> H+ [cytoplasm] + L-isoleucine [cytoplasm] | several | - | BAP2 [YBR068C] or TAT1 [YBR069C] or AGP1 [YCL025C] or BAP3 [YDR046C] or GAP1 [YKR039W] | -
L-leucine transport | H+ [extracellular] + L-leucine [extracellular] <=> H+ [cytoplasm] + L-leucine [cytoplasm] | several | - | BAP2 [YBR068C] or TAT1 [YBR069C] or AGP1 [YCL025C] or BAP3 [YDR046C] or GNP1 [YDR508C] or GAP1 [YKR039W] | -
L-methionine transport | H+ [extracellular] + L-methionine [extracellular] <=> H+ [cytoplasm] + L-methionine [cytoplasm] | several | - | BAP2 [YBR068C] or AGP1 [YCL025C] or BAP3 [YDR046C] or GNP1 [YDR508C] or MUP1 [YGR055W] or MUP3 [YHL036W] or GAP1 [YKR039W] | -
L-phenylalanine transport | H+ [extracellular] + L-phenylalanine [extracellular] <=> H+ [cytoplasm] + L-phenylalanine [cytoplasm] | several | - | BAP2 [YBR068C] or AGP1 [YCL025C] or BAP3 [YDR046C] or GAP1 [YKR039W] or TAT2 [YOL020W] | -
L-proline transport | H+ [extracellular] + L-proline [extracellular] <=> H+ [cytoplasm] + L-proline [cytoplasm] | several | - | GAP1 [YKR039W] or PUT4 [YOR348C] | -
L-serine transport | H+ [extracellular] + L-serine [extracellular] <=> H+ [cytoplasm] + L-serine [cytoplasm] | several | - | AGP1 [YCL025C] or GNP1 [YDR508C] or AGP3 [YFL055W] or GAP1 [YKR039W] or DIP5 [YPL265W] or TMS1 [YDR105C] | -
L-threonine transport | H+ [extracellular] + L-threonine [extracellular] <=> H+ [cytoplasm] + L-threonine [cytoplasm] | several | - | AGP1 [YCL025C] or GNP1 [YDR508C] or GAP1 [YKR039W] | 9489675
L-tryptophan transport | H+ [extracellular] + L-tryptophan [extracellular] <=> H+ [cytoplasm] + L-tryptophan [cytoplasm] | several | - | BAP2 [YBR068C] or TAT1 [YBR069C] or BAP3 [YDR046C] or GAP1 [YKR039W] or TAT2 [YOL020W] | 9573211
L-tyrosine transport | H+ [extracellular] + L-tyrosine [extracellular] <=> H+ [cytoplasm] + L-tyrosine [cytoplasm] | several | - | BAP2 [YBR068C] or TAT1 [YBR069C] or AGP1 [YCL025C] or BAP3 [YDR046C] or GAP1 [YKR039W] or TAT2 [YOL020W] | -
L-valine transport | H+ [extracellular] + L-valine [extracellular] <=> H+ [cytoplasm] + L-valine [cytoplasm] | several | - | BAP2 [YBR068C] or TAT1 [YBR069C] or AGP1 [YCL025C] or BAP3 [YDR046C] or GAP1 [YKR039W] | -
phenethyl acetate transport | phenethyl acetate [cytoplasm] => phenethyl acetate [extracellular] | several | - | - | 10653746
phosphate transport | H+ [extracellular] + phosphate [extracellular] <=> H+ [cytoplasm] + phosphate [cytoplasm] | several | - | PHO89 [YBR296C] or PHO87 [YCR037C] or PHO90 [YJL198W] or PHO84 [YML123C] or PHO91 [YNR013C] | -
potassium transport | H+ [extracellular] + potassium [extracellular] <=> H+ [cytoplasm] + potassium [cytoplasm] | several | - | NHX1 [YDR456W] or TRK1 [YJL129C] | 3043197
putrescine transport | H+ [cytoplasm] + putrescine [extracellular] <=> H+ [extracellular] + putrescine [cytoplasm] | several | - | TPO1 [YLL028W] or TPO4 [YOR273C] | 9920864
sodium proton antiporter | H+ [extracellular] + sodium [cytoplasm] <=> H+ [cytoplasm] + sodium [extracellular] | several | - | NHX1 [YDR456W] or NHA1 [YLR138W] | -
spermidine transport | H+ [cytoplasm] + spermidine [extracellular] <=> H+ [extracellular] + spermidine [cytoplasm] | several | - | AGP2 [YBR132C] or DUR3 [YHL016C] or GAP1 [YKR039W] or TPO1 [YLL028W] or TPO4 [YOR273C] or SAM3 [YPL274W] | 17218313, 9920864
spermine transport | H+ [cytoplasm] + spermine [extracellular] <=> H+ [extracellular] + spermine [cytoplasm] | several | - | TPO2 [YGR138C] or TPO1 [YLL028W] or TPO4 [YOR273C] or TPO3 [YPR156C] | 9920864
sulfate uniport | sulphate [extracellular] => sulphate [cytoplasm] | several | - | SUL1 [YBR294W] or SUL2 [YLR092W] | -
taurine transport | taurine [cytoplasm] <=> taurine [extracellular] | several | - | - | 8293962
water diffusion | H2O [extracellular] <=> H2O [cytoplasm] | several | - | AQY2 [YLL052C] or AQY1 [YPR192W] | 9765289
2-isopropylmalate transport | 2-isopropylmalate [cytoplasm] <=> 2-isopropylmalate [extracellular] | several | - | - | -
2-methyl-1-butanol transport | 2-methylbutanol [cytoplasm] <=> 2-methylbutanol [extracellular] | several | - | - | -
2-methylbutanal transport | 2-methylbutanal [cytoplasm] <=> 2-methylbutanal [extracellular] | several | - | - | -
2-methylpropanal transport | isobutyraldehyde [cytoplasm] <=> isobutyraldehyde [extracellular] | several | - | - | -
2-phenylethanol transport | 2-phenylethanol [extracellular] <=> 2-phenylethanol [cytoplasm] | several | - | - | -
3-methyl-oxopentanoate trasport | (S)-3-methyl-2-oxopentanoate [extracellular] <=> (S)-3-methyl-2-oxopentanoate [cytoplasm] | several | - | - | -
3-methylbutanal transport | 3-methylbutanal [cytoplasm] <=> 3-methylbutanal [extracellular] | several | - | - | -
4-aminobenzoate transport | 4-aminobenzoate [cytoplasm] <=> 4-aminobenzoate [extracellular] | several | - | - | -
7,8-diaminononanoate transport | 7,8-diaminononanoate [extracellular] <=> 7,8-diaminononanoate [cytoplasm] | several | - | - | -
acetaldehyde transport | acetaldehyde [extracellular] <=> acetaldehyde [cytoplasm] | several | - | - | -
citrate transport | citrate [extracellular] <=> citrate [cytoplasm] | several | - | - | -
CO2 transport | CO2 [cytoplasm] <=> CO2 [extracellular] | several | - | - | -
D-arabinose transport | D-arabinose [extracellular] <=> D-arabinose [cytoplasm] | several | - | HXT7 [YDR342C] or HXT4 [YHR092C] | -
D-glucosamine 6-phosphate uniport | alpha-D-glucosamine 6-phosphate [extracellular] <=> alpha-D-glucosamine 6-phosphate [cytoplasm] | several | - | - | -
deoxyadenosine transport | 2'-deoxyadenosine [extracellular] => 2'-deoxyadenosine [cytoplasm] | several | - | - | -
deoxycytidine transport | deoxycytidine [extracellular] => deoxycytidine [cytoplasm] | several | - | - | -
deoxyguanosine transport | 2'-deoxyguanosine [extracellular] => 2'-deoxyguanosine [cytoplasm] | several | - | - | -
deoxyinosine transport | 2'-deoxyinosine [extracellular] => 2'-deoxyinosine [cytoplasm] | several | - | - | -
dTTP uniport | dTTP [extracellular] <=> dTTP [cytoplasm] | several | - | - | -
ethanol transport | ethanol [cytoplasm] <=> ethanol [extracellular] | several | - | - | -
myristate (n-C14:0) transport | myristate [extracellular] <=> myristate [cytoplasm] | several | - | - | -
formate transport | fumarate [extracellular] <=> fumarate [cytoplasm] | several | - | - | -
glycoaldehyde transport | glycolaldehyde [extracellular] <=> glycolaldehyde [cytoplasm] | several | - | - | -
guanosine transport | guanosine [extracellular] => guanosine [cytoplasm] | several | - | - | -
H+ diffusion | H+ [extracellular] => H+ [cytoplasm] | several | - | - | -
hypoxanthine transport | hypoxanthine [extracellular] <=> hypoxanthine [cytoplasm] | several | - | - | -
indole-3-acetaldehyde transport | indol-3-ylacetaldehyde [cytoplasm] <=> indol-3-ylacetaldehyde [extracellular] | several | - | - | -
inosine transport | inosine [extracellular] => inosine [cytoplasm] | several | - | - | -
isoamyl alcohol transport | isoamylol [cytoplasm] <=> isoamylol [extracellular] | several | - | - | -
isobutyl alcohol transport | isobutanol [cytoplasm] <=> isobutanol [extracellular] | several | - | - | -
L-arabinitol transport | L-arabinitol [extracellular] <=> L-arabinitol [cytoplasm] | several | - | - | -
L-arabinoase transport | L-arabinose [extracellular] <=> L-arabinose [cytoplasm] | several | - | HXT7 [YDR342C] or HXT4 [YHR092C] | -
L-homoserine transport | L-homoserine [extracellular] <=> L-homoserine [cytoplasm] | several | - | - | -
L-malate transport | (S)-malate [extracellular] <=> (S)-malate [cytoplasm] | several | - | - | -
alpha-ketoglutarate/malate transporter | (S)-malate [extracellular] + 2-oxoglutarate [cytoplasm] <=> (S)-malate [cytoplasm] + 2-oxoglutarate [extracellular] | several | - | - | -
2-oxoglutarate transport | 2-oxoglutarate [extracellular] <=> 2-oxoglutarate [cytoplasm] | several | - | - | -
L-sorbose transport | L-sorbose [extracellular] <=> L-sorbose [cytoplasm] | several | - | HXT15 [YDL245C] or HXT7 [YDR342C] or HXT6 [YDR343C] or HXT3 [YDR345C] or HXT13 [YEL069C] or HXT10 [YFL011W] or HXT4 [YHR092C] or HXT5 [YHR096C] or HXT8 [YJL214W] or HXT9 [YJL219W] or HXT16 [YJR158W] or HXT17 [YNR072W] or HXT11 [YOL156W] | -
NMN transport | NMN [extracellular] => NMN [cytoplasm] | several | - | - | -
O2 transport | oxygen [extracellular] <=> oxygen [cytoplasm] | several | - | - | -
oxaloacetate transport | oxaloacetate [cytoplasm] <=> oxaloacetate [extracellular] | several | - | - | -
PAP uniport | adenosine 3',5'-bismonophosphate [extracellular] <=> adenosine 3',5'-bismonophosphate [cytoplasm] | several | - | - | -
phenylacetaldehyde transport | phenylacetaldehyde [cytoplasm] <=> phenylacetaldehyde [extracellular] | several | - | - | -
ribose transporter | D-ribose [extracellular] => D-ribose [cytoplasm] | several | - | HXT7 [YDR342C] or HXT4 [YHR092C] | -
succinate transport | succinate [extracellular] <=> succinate [cytoplasm] | several | - | - | -
thymidine transport | thymidine [extracellular] <=> thymidine [cytoplasm] | several | - | - | -
tryptophol transport | tryptophol [cytoplasm] <=> tryptophol [extracellular] | several | - | - | -
xanthine transport | 9H-xanthine [extracellular] <=> 9H-xanthine [cytoplasm] | several | - | - | -
xanthosine transport | xanthosine [extracellular] => xanthosine [cytoplasm] | several | - | - | -
14-demethyllanosterol transport | 14-demethyllanosterol [extracellular] <=> 14-demethyllanosterol [cytoplasm] | several | - | - | -
ergosta-5,7,22,24(28)-tetraen-3beta-ol transport | ergosta-5,7,22,24(28)-tetraen-3beta-ol [extracellular] <=> ergosta-5,7,22,24(28)-tetraen-3beta-ol [cytoplasm] | several | - | - | -
octanoate (n-C8:0) transport | octanoate [extracellular] <=> octanoate [cytoplasm] | several | - | - | -
decanoate (n-C10:0) transport | decanoate [extracellular] <=> decanoate [cytoplasm] | several | - | - | -
P-type cation-transporting ATPase (EC 3.6.3.3) (Cadmium resistance protein 2) (Cadmium-translocating P-type ATPase) (Cd(2+)-exporting ATPase) | ATP [cytoplasm] + H2O [cytoplasm] + cadmium(2+) [cytoplasm] => ADP [cytoplasm] + H+ [cytoplasm] + phosphate [cytoplasm] + cadmium(2+) [extracellular] | several | 3.6.3.3 | PCA1 [YBR295W] | -
Sodium transport ATPase 5 (EC 3.6.3.7) | ATP [cytoplasm] + H2O [cytoplasm] + sodium [cytoplasm] => ADP [cytoplasm] + H+ [cytoplasm] + phosphate [cytoplasm] + sodium [extracellular] | several | 3.6.3.7 | ENA5 [YDR038C] or ENA2 [YDR039C] or ENA1 [YDR040C] | -
Protein PNS1 (pH nine-sensitive protein 1) | choline [cytoplasm] <=> choline [extracellular] | several | - | PNS1 [YOR161C] | -
glycerol 2-phosphate(2-) transport | glycerol 2-phosphate(2-) [extracellular] <=> glycerol 2-phosphate(2-) [cytoplasm] | several | - | - | -
L-Threonine phosphate transport in via proton symport | H+ [extracellular] + O-phospho-L-threonine [extracellular] <=> H+ [cytoplasm] + O-phospho-L-threonine [cytoplasm] | several | - | - | -
Guanosine transport via proton symport | H+ [extracellular] + guanosine 2'-monophosphate [extracellular] <=> H+ [cytoplasm] + guanosine 2'-monophosphate [cytoplasm] | several | - | - | -
Guanosine transport via proton symport(for 3'-GMP) | H+ [extracellular] + 3'-GMP [extracellular] <=> H+ [cytoplasm] + 3'-GMP [cytoplasm] | several | - | - | -
2-Phosphoglycolate transport in/out via proton symport | H+ [extracellular] + 2-phosphoglycolate [extracellular] <=> H+ [cytoplasm] + 2-phosphoglycolate [cytoplasm] | several | - | - | -
cysteamine S-phosphate transport via proton symport | cysteamine S-phosphate [extracellular] <=> cysteamine S-phosphate [cytoplasm] | several | - | - | -
2-aminobutyrate transport | H+ [extracellular] + 2-aminobutanoate [extracellular] <=> H+ [cytoplasm] + 2-aminobutanoate [cytoplasm] | several | - | - | -
Uridine 2'-phosphate transport in via proton symport | H+ [extracellular] + uridine 2'-phosphate [extracellular] <=> H+ [cytoplasm] + uridine 2'-phosphate [cytoplasm] | several | - | - | -
3'-UMP transport in via proton symport | H+ [extracellular] + 3'-UMP [extracellular] <=> H+ [cytoplasm] + 3'-UMP [cytoplasm] | several | - | - | -
N-phosphocreatine transport | H+ [extracellular] + N-phosphocreatine [extracellular] <=> H+ [cytoplasm] + N-phosphocreatine [cytoplasm] | several | - | - | -
creatinine transport | H+ [extracellular] + creatinine [extracellular] <=> H+ [cytoplasm] + creatinine [cytoplasm] | several | - | - | -
L-arginine phosphate transport in/out via proton symport | H+ [extracellular] + N(omega)-phospho-L-arginine [extracellular] <=> H+ [cytoplasm] + N(omega)-phospho-L-arginine [cytoplasm] | several | - | - | -
Tripolyphosphate transport in via proton symport | H+ [extracellular] + triphosphate [extracellular] <=> H+ [cytoplasm] + triphosphate [cytoplasm] | several | - | - | -
Cytidine- 2'- Monophosphate transport in via proton symport | H+ [extracellular] + cytidine 2'-phosphate [extracellular] <=> H+ [cytoplasm] + cytidine 2'-phosphate [cytoplasm] | several | - | - | -
2',3'-Cyclic UMP transport in via proton symport | H+ [extracellular] + 2',3'-cyclic UMP [extracellular] <=> H+ [cytoplasm] + 2',3'-cyclic UMP [cytoplasm] | several | - | - | -
3-Sulfino-L-alanine transport via proton antiport | H+ [extracellular] + 3-sulfino-L-alanine [extracellular] <=> H+ [cytoplasm] + 3-sulfino-L-alanine [cytoplasm] | several | - | - | -
3AMP transport via diffusion (extracellular to periplasm) | 3'-AMP [extracellular] <=> 3'-AMP [cytoplasm] | several | - | - | -
Palatinose transport in via proton symport | H+ [extracellular] + 6-O-alpha-D-glucopyranosyl-D-fructofuranose [extracellular] <=> H+ [cytoplasm] + 6-O-alpha-D-glucopyranosyl-D-fructofuranose [cytoplasm] | several | - | - | -
Acetylcysteine transport via proton symport | H+ [extracellular] + N-acetyl-L-cysteine [extracellular] <=> H+ [cytoplasm] + N-acetyl-L-cysteine [cytoplasm] | several | - | - | -
etrathionate transport via diffusion | tetrathionate [extracellular] <=> tetrathionate [cytoplasm] | several | - | - | -
5-Dehydro-D-gluconate transport via proton symport | H+ [extracellular] + 5-dehydro-D-gluconate [extracellular] <=> H+ [cytoplasm] + 5-dehydro-D-gluconate [cytoplasm] | several | - | - | -
2',3'-Cyclic CMP transport in via proton symport | H+ [extracellular] + 2',3'-cyclic CMP [extracellular] <=> H+ [cytoplasm] + 2',3'-cyclic CMP [cytoplasm] | several | - | - | -
Methanol diffusion | methanol [cytoplasm] => methanol [extracellular] | several | - | - | -
alpha-Methyl-D-glucoside transport via proton symport | H+ [extracellular] + methyl alpha-D-glucopyranoside [extracellular] <=> H+ [cytoplasm] + methyl alpha-D-glucopyranoside [cytoplasm] | several | - | - | -
D-tagatose uptake via diffusion | D-tagatose [extracellular] <=> D-tagatose [cytoplasm] | several | - | HXT15 [YDL245C] or HXT7 [YDR342C] or HXT6 [YDR343C] or HXT3 [YDR345C] or HXT13 [YEL069C] or HXT10 [YFL011W] or HXT4 [YHR092C] or HXT1 [YHR094C] or HXT5 [YHR096C] or HXT8 [YJL214W] or HXT9 [YJL219W] or HXT16 [YJR158W] or HXT2 [YMR011W] or HXT17 [YNR072W] or HXT11 [YOL156W] | -
glycerol 1-phosphate transport | glycerol 1-phosphate [extracellular] <=> glycerol 1-phosphate [cytoplasm] | several | - | - | -
D-O-Phosphoserine transport in/out via proton symport | H+ [extracellular] + O-phosphonatooxy-D-serine(2-) [extracellular] <=> H+ [cytoplasm] + O-phosphonatooxy-D-serine(2-) [cytoplasm] | several | - | - | -
L-Cysteate transport via proton symport | H+ [extracellular] + L-cysteate [extracellular] <=> H+ [cytoplasm] + L-cysteate [cytoplasm] | several | - | - | -
2-Hydroxyethanesulfonate transport via proton symport | H+ [extracellular] + 2-hydroxyethane-1-sulfonate [extracellular] <=> H+ [cytoplasm] + 2-hydroxyethane-1-sulfonate [cytoplasm] | several | - | - | -
3-Oxalomalate transport via proton symport | H+ [extracellular] + 3-oxalomalate(3-) [extracellular] <=> H+ [cytoplasm] + 3-oxalomalate(3-) [cytoplasm] | several | - | - | -
N-Acetylmethionine transport via proton symport | H+ [extracellular] + N(alpha)-acetyl-L-methionine [extracellular] <=> H+ [cytoplasm] + N(alpha)-acetyl-L-methionine [cytoplasm] | several | - | - | -
Phosphotyrosine transport via proton symport | H+ [extracellular] + O(4)-phospho-L-tyrosine [extracellular] <=> H+ [cytoplasm] + O(4)-phospho-L-tyrosine [cytoplasm] | several | - | - | -
thymidine 3-monophosphate transport | thymidine 3'-monophosphate [extracellular] <=> thymidine 3'-monophosphate [cytoplasm] | several | - | - | -
thymidine 5-monophosphate transport | thymidine 5'-monophosphate [extracellular] <=> thymidine 5'-monophosphate [cytoplasm] | several | - | - | -
23cGMP transport via diffusion (extracellular to periplasm) | 2',3'-cyclic GMP [extracellular] <=> 2',3'-cyclic GMP [cytoplasm] | several | - | - | -
D-Glycerate 2-phosphate transport in/out via proton symport | H+ [extracellular] + 2-phospho-D-glyceric acid [extracellular] <=> 2-phospho-D-glyceric acid [cytoplasm] + H+ [cytoplasm] | several | - | - | -
3-Phospho-D-glycerate transport in/out via proton symport | H+ [extracellular] + 3-phosphonato-D-glycerate(3-) [extracellular] <=> 3-phosphonato-D-glycerate(3-) [cytoplasm] + H+ [cytoplasm] | several | - | - | -
D-glucose 1-phosphate transport via diffusion | D-glucose 1-phosphate [extracellular] <=> D-glucose 1-phosphate [cytoplasm] | several | - | - | -
carbamoyl phosphate nuclear transport via diffusion | carbamoyl phosphate [extracellular] <=> carbamoyl phosphate [cytoplasm] | several | - | - | -
O-Phospho-L-serine transport in via proton symport | H+ [extracellular] + 3-phospho-serine [extracellular] <=> 3-phospho-serine [cytoplasm] + H+ [cytoplasm] | several | - | - | -
GMP transport via proton symport | H+ [extracellular] + GMP [extracellular] <=> GMP [cytoplasm] + H+ [cytoplasm] | several | - | - | -
myo-inositol phosphate transport via diffusion (extracellular to periplasm) | myo-inositol hexakisphosphate [extracellular] <=> myo-inositol hexakisphosphate [cytoplasm] | several | - | - | -
D-glucose 6-phosphate transport | D-glucose 6-phosphate [extracellular] <=> D-glucose 6-phosphate [cytoplasm] | several | - | - | -
UMP transport | UMP [extracellular] <=> UMP [cytoplasm] | several | - | - | -
Phosphoenolpyruvate transport in via proton symport | H+ [extracellular] + phosphoenolpyruvate [extracellular] <=> H+ [cytoplasm] + phosphoenolpyruvate [cytoplasm] | several | - | - | -
Mannose 6-phosphate transport via diffusion (extracellular to periplasm) | D-mannose 6-phosphate [extracellular] <=> D-mannose 6-phosphate [cytoplasm] | several | - | - | -
6-Phospho-D-gluconate transport in/out via proton symport | H+ [extracellular] + 6-phospho-D-gluconate [extracellular] <=> 6-phospho-D-gluconate [cytoplasm] + H+ [cytoplasm] | several | - | - | -
MAN1P transport in/out via proton symport | H+ [extracellular] + D-mannose 1-phosphate [extracellular] <=> D-mannose 1-phosphate [cytoplasm] + H+ [cytoplasm] | several | - | - | -
Pyrophosphate transport in via proton symport | 2 H+ [extracellular] + diphosphate [extracellular] <=> diphosphate [cytoplasm] + 2 H+ [cytoplasm] | several | - | - | -
Choline phosphate intracellular transport | choline phosphate [extracellular] <=> choline phosphate [cytoplasm] | several | - | - | -
thiosulfate transport | thiosulfate [extracellular] <=> thiosulfate [cytoplasm] | several | - | - | -
AMP transport in/out via proton symport | H+ [extracellular] + AMP [extracellular] <=> AMP [cytoplasm] + H+ [cytoplasm] | several | - | - | -
23cAMP transport via diffusion (extracellular to periplasm) | 2',3'-cyclic AMP [extracellular] <=> 2',3'-cyclic AMP [cytoplasm] | several | - | - | -
Adenosine- 2'-Monophosphate transport in via proton symport | H+ [extracellular] + adenosine 2'-phosphate [extracellular] <=> adenosine 2'-phosphate [cytoplasm] + H+ [cytoplasm] | several | - | - | -
CMP transport in/out via proton symport | H+ [extracellular] + CMP [extracellular] <=> CMP [cytoplasm] + H+ [cytoplasm] | several | - | - | -
D-glucosamine transport via diffusion (extracellular to periplasm) | D-Glucosamine [extracellular] <=> D-Glucosamine [cytoplasm] | several | - | - | -
2-deoxy-D-ribose transport | 2-deoxy-D-ribose [extracellular] <=> 2-deoxy-D-ribose [cytoplasm] | several | - | HXT7 [YDR342C] or HXT4 [YHR092C] | -
Dihydroxyacetone transport via facilitated diffusion | glycerone [extracellular] <=> glycerone [cytoplasm] | several | - | - | -
N-acetyl-L-glutamate transport | N-acetyl-L-glutamate [extracellular] <=> N-acetyl-L-glutamate [cytoplasm] | several | - | - | -
Lipoamide transport via proton symport | H+ [extracellular] + lipoamide [extracellular] <=> H+ [cytoplasm] + lipoamide [cytoplasm] | several | - | - | -
L-methionine S-oxide transport via diffusion (extracellular) | L-Methionine S-oxide [extracellular] <=> L-Methionine S-oxide [cytoplasm] | several | - | - | -
Cysteamine transport via proton antiport | H+ [extracellular] + cysteamine [extracellular] <=> H+ [cytoplasm] + cysteamine [cytoplasm] | several | - | - | -
Ca(2+) transport | H+ [extracellular] + Ca(2+) [extracellular] <=> H+ [cytoplasm] + Ca(2+) [cytoplasm] | several | - | SMF1 [YOL122C] | -
chloride transport | chloride [extracellular] <=> chloride [cytoplasm] | several | - | BOR1 [YNL275W] | -
Cu2(+) transport | H+ [extracellular] + Cu2(+) [extracellular] <=> H+ [cytoplasm] + Cu2(+) [cytoplasm] | several | - | SMF1 [YOL122C] | -
Mn(2+) transport | H+ [extracellular] + Mn(2+) [extracellular] <=> H+ [cytoplasm] + Mn(2+) [cytoplasm] | several | - | ALR1 [YOL130W] | -
Zn(2+) transport | H+ [extracellular] + Zn(2+) [extracellular] <=> H+ [cytoplasm] + Zn(2+) [cytoplasm] | several | - | ZRT1 [YGL255W] or ZRT2 [YLR130C] | -
Mg(2+) transport | H+ [extracellular] + Mg(2+) [extracellular] <=> H+ [cytoplasm] + Mg(2+) [cytoplasm] | several | - | HIP1 [YGR191W] or ALR1 [YOL130W] | -
ethyl hexanoate transport | ethyl hexanoate [cytoplasm] <=> ethyl hexanoate [extracellular] | several | - | - | -
ethyl octanoate transport | ethyl octanoate [cytoplasm] <=> ethyl octanoate [extracellular] | several | - | - | -
ethyl butanoate transport | ethyl butanoate [cytoplasm] <=> ethyl butanoate [extracellular] | several | - | - | -
hexyl acetate transport | hexyl acetate [cytoplasm] => hexyl acetate [extracellular] | several | - | - | -
ethyl decanoate transport | ethyl decanoate [cytoplasm] => ethyl decanoate [extracellular] | several | - | - | -
propanal transport, cytosol | propanal [cytoplasm] <=> propanal [extracellular] | several | - | - | -
1-propyl alcohol transport, cytosol | propanol [cytoplasm] <=> propanol [extracellular] | several | - | - | -
methional transport, cytosol | methional [cytoplasm] <=> methional [extracellular] | several | - | - | -
methionol transport, cytosol | methionol [cytoplasm] <=> methionol [extracellular] | several | - | - | -
(4-hydroxyphenyl)acetaldehyde transport, cytosol | (4-hydroxyphenyl)acetaldehyde [cytoplasm] <=> (4-hydroxyphenyl)acetaldehyde [extracellular] | several | - | - | -
tyrosol transport, cytosol | tyrosol [cytoplasm] <=> tyrosol [extracellular] | several | - | - | -
tyrosyl acetate transport | tyrosyl acetate [cytoplasm] => tyrosyl acetate [extracellular] | several | - | - | -
methionyl acetate transport | methionyl acetate [cytoplasm] => methionyl acetate [extracellular] | several | - | - | -
propyl acetate transport | propyl acetate [cytoplasm] => propyl acetate [extracellular] | several | - | - | -
ethyl-(2S)-lactate transport | ethyl (2S)-lactate [cytoplasm] <=> ethyl (2S)-lactate [extracellular] | several | - | - | -
ethyl-(2R)-lactate transport | ethyl (2R)-lactate [cytoplasm] <=> ethyl (2R)-lactate [extracellular] | several | - | - | -
diethyl-succinate transport | diethyl succinate [cytoplasm] <=> diethyl succinate [extracellular] | several | - | - | -
monoethyl-succinate transport | monoethyl succinate [cytoplasm] <=> monoethyl succinate [extracellular] | several | - | - | -
ethyl-benzoate transport | ethyl benzoate [cytoplasm] <=> ethyl benzoate [extracellular] | several | - | - | -
ethyl-pyruvate transport | ethyl pyruvate [cytoplasm] <=> ethyl pyruvate [extracellular] | several | - | - | -
benzyl-acetate transport | benzyl acetate [cytoplasm] <=> benzyl acetate [extracellular] | several | - | - | -
ethyl-isobutyrate transport | ethyl isobutyrate [cytoplasm] <=> ethyl isobutyrate [extracellular] | several | - | - | -
ethyl-2-methylbutyrate transport | ethyl 2-methylbutyrate [cytoplasm] <=> ethyl 2-methylbutyrate [extracellular] | several | - | - | -

Genes: PMP1, PMP2, PMA1, PMA2, YND1, UGA4, PUT4, ATO3, MEP1, MEP2, MEP3, VHT1, HXT15, HXT7, HXT6, HXT3, HXT13, HXT10, HXT4, HXT1, HXT5, HXT8, HXT9, HXT16, HXT2, HXT17, HXT11, MPH2, STL1, MPH3, GAL2, CIN10, GUP1, GUP2, AGP1, GAP1, TAT2, DIP5, FET4, FET3, GNP1, BAP2, TAT1, BAP3, MUP1, MUP3, AGP3, TMS1, PHO89, PHO87, PHO90, PHO84, PHO91, NHX1, TRK1, TPO1, TPO4, NHA1, AGP2, DUR3, SAM3, TPO2, TPO3, SUL1, SUL2, AQY2, AQY1, PCA1, ENA5, ENA2, ENA1, PNS1, SMF1, BOR1, ALR1, ZRT1, ZRT2, HIP1

Subsystem: Transport [c, e]